RPMI_8226 (SysBioChalmers/EnzymeConstrained_humanModels): Exchange/demand reactions (part 2 of 3)
Organism: Homo sapiens
822 reactions.

- neuromedin N [extracellular] <-> neuromedin N [boundary]. Exchange of Neuromedin N, no gene assigned.
- neuromedin N(1-4) [extracellular] <-> neuromedin N(1-4) [boundary]. Exchange of Neuromedin N (1-4), no gene assigned.
- ceramide pool [extracellular] <-> ceramide pool [boundary]. Exchange of N-Acylsphingosine, no gene assigned.
- alloxan [extracellular] <-> alloxan [boundary]. Exchange of Alloxan, no gene assigned.
- hepoxilin A3 [extracellular] <-> hepoxilin A3 [boundary]. Exchange of (5Z, 9E, 14Z)- (8Xi, 11R, 12S)-11, 12-Epoxy-8-Hydroxyicosa-5, 9, 14-Trienoate, no gene assigned.
- Dodecanedioyl Carnitine [extracellular] <-> Dodecanedioyl Carnitine [boundary]. Exchange of Dodecanedioyl Carnitine, no gene assigned.
- cis-erucic acid [extracellular] <-> cis-erucic acid [boundary]. Exchange of Docosenoic Acid (C22:1), no gene assigned.
- behenic acid [extracellular] <-> behenic acid [boundary]. Exchange of Behenic Acid, no gene assigned.
- trans-4-hydroxy-L-proline [extracellular] <-> trans-4-hydroxy-L-proline [boundary]. Exchange of Hydroxy Proline, no gene assigned.
- 3alpha,12alpha-dihydroxy-5beta-cholanate [extracellular] <-> 3alpha,12alpha-dihydroxy-5beta-cholanate [boundary]. Exchange of Deoxycholic Acid, no gene assigned.
- Glycylsarcosine [extracellular] <-> Glycylsarcosine [boundary]. Exchange of Glycylsarcosine, no gene assigned.
- FMN [extracellular] <-> FMN [boundary]. Exchange of FMN, no gene assigned.
- kynurenine [extracellular] <-> kynurenine [boundary]. Exchange of L-Kynurenine, no gene assigned.
- quinolinate [extracellular] <-> quinolinate [boundary]. Exchange of Quinolinic Acid, no gene assigned.
- 3-hydroxy-L-kynurenine [extracellular] <-> 3-hydroxy-L-kynurenine [boundary]. Exchange, no gene assigned.
- O-acetylcarnitine [extracellular] <-> O-acetylcarnitine [boundary]. Exchange of O-Acetylcarnitine, no gene assigned.
- O-propanoylcarnitine [extracellular] <-> O-propanoylcarnitine [boundary]. Exchange of O-Propanoylcarnitine, no gene assigned.
- (6Z,9Z)-octadecadienoylcarnitine [extracellular] <-> (6Z,9Z)-octadecadienoylcarnitine [boundary]. Exchange of 6Z,9Z-Octadecadienoylcarnitine, no gene assigned.
- octadecenoylcarnitine(5) [extracellular] <-> octadecenoylcarnitine(5) [boundary]. Exchange of L-Oleoylcarnitine, no gene assigned.
- stearoylcarnitine [extracellular] <-> stearoylcarnitine [boundary]. Exchange of O-Octadecanoyl-R-Carnitine, no gene assigned.
- L-palmitoylcarnitine [extracellular] <-> L-palmitoylcarnitine [boundary]. Exchange of L-Palmitoylcarnitine, no gene assigned.
- palmitoleoyl-carnitine [extracellular] <-> palmitoleoyl-carnitine [boundary]. Exchange of Palmitoleoyl-Carnitine, no gene assigned.
- 12(S)-HPETE [extracellular] <-> 12(S)-HPETE [boundary]. Exchange of 12-Hydroperoxyeicosa-5, 8, 10, 14-Tetraenoate, no gene assigned.
- 2-oxoadipate [extracellular] <-> 2-oxoadipate [boundary]. Exchange of 2-Oxoadipate, no gene assigned.
- 13(S)-HPODE [extracellular] <-> 13(S)-HPODE [boundary]. Exchange of 13(S)-HPODE, no gene assigned.
- 15(S)-HETrE [extracellular] <-> 15(S)-HETrE [boundary]. Exchange of 15-Hydroxy- (8Z, 11Z, 13E)-Eicosatrienoate, no gene assigned.
- homogentisate [extracellular] <-> homogentisate [boundary]. Exchange of Homogentisate, no gene assigned.
- N-acetyl-L-aspartate [extracellular] <-> N-acetyl-L-aspartate [boundary]. Exchange of N-Acetyl-L-Aspartate, no gene assigned.
- 2-Linoleoylglycerophosphocholine [extracellular] <-> 2-Linoleoylglycerophosphocholine [boundary]. Exchange of 2-Linoleoylglycerophosphocholine, no gene assigned.
- 2-Oleoylglycerophosphocholine [extracellular] <-> 2-Oleoylglycerophosphocholine [boundary]. Exchange of 2-Oleoylglycerophosphocholine, no gene assigned.
- 2-Stearoylglycerophosphocholine [extracellular] <-> 2-Stearoylglycerophosphocholine [boundary]. Exchange of 2-Stearoylglycerophosphocholine, no gene assigned.
- 1-Arachidonoyl-Glycero-3-Phosphocholine [extracellular] <-> 1-Arachidonoyl-Glycero-3-Phosphocholine [boundary]. Exchange of 1-Arachidonoyl-Glycero-3-Phosphocholine, no gene assigned.
- 1-Docosahexaenoylglycerophosphocholine [extracellular] <-> 1-Docosahexaenoylglycerophosphocholine [boundary]. Exchange of 1-Docosahexaenoylglycerophosphocholine, no gene assigned.
- 1-Eicosadienoylglycerophosphocholine (Delta 11,14) [extracellular] <-> 1-Eicosadienoylglycerophosphocholine (Delta 11,14) [boundary]. Exchange of 1-Eicosadienoylglycerophosphocholine (Delta 11, 14), no gene assigned.
- 1-Eicosatrienoylglycerophosphocholine (Delta 11, 14, 17) [extracellular] <-> 1-Eicosatrienoylglycerophosphocholine (Delta 11, 14, 17) [boundary]. Exchange of 1-Eicosatrienoylglycerophosphocholine (Delta 11, 14, 17), no gene assigned.
- 1-Heptadecanoylglycerophosphocholine [extracellular] <-> 1-Heptadecanoylglycerophosphocholine [boundary]. Exchange of 1-Heptadecanoylglycerophosphocholine, no gene assigned.
- 1-Linoleoylglycerophosphocholine (Delta 9,12) [extracellular] <-> 1-Linoleoylglycerophosphocholine (Delta 9,12) [boundary]. Exchange of 1-Linoleoylglycerophosphocholine (Delta 9, 12), no gene assigned.
- 1-Myristoylglycerophosphocholine [extracellular] <-> 1-Myristoylglycerophosphocholine [boundary]. Exchange of 1-Myristoylglycerophosphocholine, no gene assigned.
- 1-Pentadecanoylglycerophosphocholine, Sn1-Lpc (15:0) [extracellular] <-> 1-Pentadecanoylglycerophosphocholine, Sn1-Lpc (15:0) [boundary]. Exchange of 1-Pentadecanoylglycerophosphocholine, Sn1-Lpc (15:0), no gene assigned.
- 1-Octadeca-Trienoylglycerophosphocholine, Sn1-Lpc (18:3, Delta 9, 12, 15) [extracellular] <-> 1-Octadeca-Trienoylglycerophosphocholine, Sn1-Lpc (18:3, Delta 9, 12, 15) [boundary]. Exchange of 1-Octadeca-Trienoylglycerophosphocholine, Sn1-Lpc (18:3, Delta 9, 12, 15), no gene assigned.
- 1-Octadeca-Trienoylglycerophosphocholine, Sn1-Lpc (18:3, Delta 6, 9, 12) [extracellular] <-> 1-Octadeca-Trienoylglycerophosphocholine, Sn1-Lpc (18:3, Delta 6, 9, 12) [boundary]. Exchange of 1-Octadeca-Trienoylglycerophosphocholine, Sn1-Lpc (18:3, Delta 6, 9, 12), no gene assigned.
- 1-Nonadecanoylglycerophosphocholine, Sn1-Lpc (19:0) [extracellular] <-> 1-Nonadecanoylglycerophosphocholine, Sn1-Lpc (19:0) [boundary]. Exchange of 1-NoNADecanoylglycerophosphocholine, Sn1-Lpc (19:0), no gene assigned.
- 1-Eicosenoylglycerophosphocholine (Delta 11) ,Sn1-Lpc (20:1) [extracellular] <-> 1-Eicosenoylglycerophosphocholine (Delta 11) ,Sn1-Lpc (20:1) [boundary]. Exchange of 1-Eicosenoylglycerophosphocholine (Delta 11) , Sn1-Lpc (20:1), no gene assigned.
- 1-Dihomo-Linolenoylglycerophosphocholine (20:3, Delta 8, 11, 14), Lysopc A C20:3 [extracellular] <-> 1-Dihomo-Linolenoylglycerophosphocholine (20:3, Delta 8, 11, 14), Lysopc A C20:3 [boundary]. Exchange of 1-Dihomo-Linolenoylglycerophosphocholine (20:3, Delta 8, 11, 14), Lysopc A C20:3, no gene assigned.
- 1-Eicosatetraenoylglycerophosphocholine (Delta 8, 11, 14, 17), Sn1-Lpc (20:4) [extracellular] <-> 1-Eicosatetraenoylglycerophosphocholine (Delta 8, 11, 14, 17), Sn1-Lpc (20:4) [boundary]. Exchange of 1-Eicosatetraenoylglycerophosphocholine (Delta 8, 11, 14, 17), Sn1-Lpc (20:4), no gene assigned.
- 1-Eicosapentenoylglycerophosphocholine (Delta 5, 8, 11, 14, 17), Sn1-Lpc (20:5) [extracellular] <-> 1-Eicosapentenoylglycerophosphocholine (Delta 5, 8, 11, 14, 17), Sn1-Lpc (20:5) [boundary]. Exchange of 1-Eicosapentenoylglycerophosphocholine (Delta 5, 8, 11, 14, 17), Sn1-Lpc (20:5), no gene assigned.
- 1-Docosatetraenoylglycerophosphocholine (Delta 7, 10, 13, 16), Sn1-Lpc (22:4) [extracellular] <-> 1-Docosatetraenoylglycerophosphocholine (Delta 7, 10, 13, 16), Sn1-Lpc (22:4) [boundary]. Exchange of 1-Docosatetraenoylglycerophosphocholine (Delta 7, 10, 13, 16), Sn1-Lpc (22:4), no gene assigned.
- 1-Docosapentenoylglycerophosphocholine (Delta 7, 10, 13, 16, 19), Sn1-Lpc (22:5)-W3 [extracellular] <-> 1-Docosapentenoylglycerophosphocholine (Delta 7, 10, 13, 16, 19), Sn1-Lpc (22:5)-W3 [boundary]. Exchange of 1-Docosapentenoylglycerophosphocholine (Delta 7, 10, 13, 16, 19), Sn1-Lpc (22:5)-W3, no gene assigned.
- 1-Docosapentenoylglycerophosphocholine (Delta 4, 7, 10, 13, 16), Sn1-Lpc (22:5)-W6 [extracellular] <-> 1-Docosapentenoylglycerophosphocholine (Delta 4, 7, 10, 13, 16), Sn1-Lpc (22:5)-W6 [boundary]. Exchange of 1-Docosapentenoylglycerophosphocholine (Delta 4, 7, 10, 13, 16), Sn1-Lpc (22:5)-W6, no gene assigned.
- 1-Docosahexenoylglycerophosphocholine (Delta 4, 7, 10, 13, 16, 19), Sn1-Lpc (22:6) [extracellular] <-> 1-Docosahexenoylglycerophosphocholine (Delta 4, 7, 10, 13, 16, 19), Sn1-Lpc (22:6) [boundary]. Exchange of 1-Docosahexenoylglycerophosphocholine (Delta 4, 7, 10, 13, 16, 19), Sn1-Lpc (22:6), no gene assigned.
- 1-Lignocericylglycerophosphocholine (24:0), Lysopc A C24 [extracellular] <-> 1-Lignocericylglycerophosphocholine (24:0), Lysopc A C24 [boundary]. Exchange of 1-Lignocericylglycerophosphocholine (24:0), Lysopc A C24, no gene assigned.
- 1-Oleoylglycerophosphocholine (Delta 9) [extracellular] <-> 1-Oleoylglycerophosphocholine (Delta 9) [boundary]. Exchange of 1-Oleoylglycerophosphocholine (Delta 9), no gene assigned.
- 1-Palmitoylglycerophosphocholine [extracellular] <-> 1-Palmitoylglycerophosphocholine [boundary]. Exchange of 1-Palmitoylglycerophosphocholine, no gene assigned.
- 1-Palmitoleoylglycerophosphocholine (Delta 9) [extracellular] <-> 1-Palmitoleoylglycerophosphocholine (Delta 9) [boundary]. Exchange of 1-Palmitoleoylglycerophosphocholine (Delta 9), no gene assigned.
- 1-Stearoylglycerophosphocholine [extracellular] <-> 1-Stearoylglycerophosphocholine [boundary]. Exchange of 1-Stearoylglycerophosphocholine, no gene assigned.
- L-hydroxylysine [extracellular] <-> L-hydroxylysine [boundary]. Exchange of Erythro-5-Hydroxy-L-Lysinium, no gene assigned.
- 1-Didecanoylglycerophosphoethanolamine (C12:0 Pe) [extracellular] <-> 1-Didecanoylglycerophosphoethanolamine (C12:0 Pe) [boundary]. Exchange of 1-Didecanoylglycerophosphoethanolamine (C12:0 Pe), no gene assigned.
- 1-Tridecanoylglycerophosphoethanolamine (C13:0 Pe) [extracellular] <-> 1-Tridecanoylglycerophosphoethanolamine (C13:0 Pe) [boundary]. Exchange of 1-Tridecanoylglycerophosphoethanolamine (C13:0 Pe), no gene assigned.
- 1-Myristoylglycerophosphoethanolamine (C14:0 Pe) [extracellular] <-> 1-Myristoylglycerophosphoethanolamine (C14:0 Pe) [boundary]. Exchange of 1-Myristoylglycerophosphoethanolamine (C14:0 Pe), no gene assigned.
- 1-Pentadecanoylglycerophosphoethanolamine (C15:0 Pe) [extracellular] <-> 1-Pentadecanoylglycerophosphoethanolamine (C15:0 Pe) [boundary]. Exchange of 1-Pentadecanoylglycerophosphoethanolamine (C15:0 Pe), no gene assigned.
- 1-Hexadecenoylglycerophosphoethanolamine (C16:1 Pe, Delta 9) [extracellular] <-> 1-Hexadecenoylglycerophosphoethanolamine (C16:1 Pe, Delta 9) [boundary]. Exchange of 1-Hexadecenoylglycerophosphoethanolamine (C16:1 Pe, Delta 9), no gene assigned.
- 1-Heptadecanoylglycerophosphoethanolamine (C17:0 Pe) [extracellular] <-> 1-Heptadecanoylglycerophosphoethanolamine (C17:0 Pe) [boundary]. Exchange of 1-Heptadecanoylglycerophosphoethanolamine (C17:0 Pe), no gene assigned.
- 1-Eicosatrienoylglycerophosphoethanolamine (Delta 11, 14, 17), Lpe (20:3) [extracellular] <-> 1-Eicosatrienoylglycerophosphoethanolamine (Delta 11, 14, 17), Lpe (20:3) [boundary]. Exchange of 1-Eicosatrienoylglycerophosphoethanolamine (Delta 11, 14, 17), Lpe (20:3), no gene assigned.
- 1-Docosahexenoylglyceroethanolamine (Delta 4, 7, 10, 13, 16, 19), Lpe (22:6) [extracellular] <-> 1-Docosahexenoylglyceroethanolamine (Delta 4, 7, 10, 13, 16, 19), Lpe (22:6) [boundary]. Exchange of 1-Docosahexenoylglyceroethanolamine (Delta 4, 7, 10, 13, 16, 19), Lpe (22:6), no gene assigned.
- 2-Linoleoylglycerophosphoethanolamine [extracellular] <-> 2-Linoleoylglycerophosphoethanolamine [boundary]. Exchange of 2-Linoleoylglycerophosphoethanolamine, no gene assigned.
- 1-Arachidonoyl-Sn-Glycero-3-Phosphoethanolamine [extracellular] <-> 1-Arachidonoyl-Sn-Glycero-3-Phosphoethanolamine [boundary]. Exchange of 1-Arachidonoyl-Sn-Glycero-3-Phosphoethanolamine, no gene assigned.
- 1-Dihomo-Linolenoylglycerophosphoethanolamine (20:3, Delta 8, 11, 14) [extracellular] <-> 1-Dihomo-Linolenoylglycerophosphoethanolamine (20:3, Delta 8, 11, 14) [boundary]. Exchange of 1-Dihomo-Linolenoylglycerophosphoethanolamine (20:3, Delta 8, 11, 14), no gene assigned.
- 1-Linoleoylglycerophosphoethanolamine (Delta 9,12) [extracellular] <-> 1-Linoleoylglycerophosphoethanolamine (Delta 9,12) [boundary]. Exchange of 1-Linoleoylglycerophosphoethanolamine (Delta 9, 12), no gene assigned.
- 1-Oleoylglycerophosphoethanolamine (Delta 9) [extracellular] <-> 1-Oleoylglycerophosphoethanolamine (Delta 9) [boundary]. Exchange of 1-Oleoylglycerophosphoethanolamine (Delta 9), no gene assigned.
- 1-Palmitoylglycerophosphoethanolamine [extracellular] <-> 1-Palmitoylglycerophosphoethanolamine [boundary]. Exchange of 1-Palmitoylglycerophosphoethanolamine, no gene assigned.
- 1-Stearoylglycerophosphoethanolamine [extracellular] <-> 1-Stearoylglycerophosphoethanolamine [boundary]. Exchange of 1-Stearoylglycerophosphoethanolamine, no gene assigned.
- Sm (D18:0/24:1), Sphingomyelin [extracellular] <-> Sm (D18:0/24:1), Sphingomyelin [boundary]. Exchange of Sphingomyelin (D18:0/24:1), no gene assigned.
- Sm (D18:1/14:0), Sphingomyelin [extracellular] <-> Sm (D18:1/14:0), Sphingomyelin [boundary]. Exchange of Sphingomyelin (D18:1/14:0), no gene assigned.
- Sm (D18:1/15:0), Sphingomyelin [extracellular] <-> Sm (D18:1/15:0), Sphingomyelin [boundary]. Exchange of Sphingomyelin (D18:1/15:0), no gene assigned.
- Sm (D18:1/16:0), Sphingomyelin [extracellular] <-> Sm (D18:1/16:0), Sphingomyelin [boundary]. Exchange of Sphingomyelin (D18:1/16:0), no gene assigned.
- Sm (D18:1/16:1), Sphingomyelin [extracellular] <-> Sm (D18:1/16:1), Sphingomyelin [boundary]. Exchange of Sphingomyelin (D18:1/16:1), no gene assigned.
- Sm (D18:1/17:0), Sphingomyelin [extracellular] <-> Sm (D18:1/17:0), Sphingomyelin [boundary]. Exchange of Sphingomyelin (D18:1/17:0), no gene assigned.
- Sm (D18:1/18:0), Sphingomyelin [extracellular] <-> Sm (D18:1/18:0), Sphingomyelin [boundary]. Exchange of Sphingomyelin (D18:1/18:0), no gene assigned.
- Sm (D18:1/18:1), Sphingomyelin [extracellular] <-> Sm (D18:1/18:1), Sphingomyelin [boundary]. Exchange of Sphingomyelin (D18:1/18:1), no gene assigned.
- Sm (D18:1/20:0), Sphingomyelin [extracellular] <-> Sm (D18:1/20:0), Sphingomyelin [boundary]. Exchange of Sphingomyelin (D18:1/20:0), no gene assigned.
- Sm (D18:1/20:1), Sphingomyelin [extracellular] <-> Sm (D18:1/20:1), Sphingomyelin [boundary]. Exchange of Sphingomyelin (D18:1/20:1), no gene assigned.
- Sm (D18:1/21:0), Sphingomyelin [extracellular] <-> Sm (D18:1/21:0), Sphingomyelin [boundary]. Exchange of Sphingomyelin (D18:1/21:0), no gene assigned.
- Sm (D18:1/22:0), Sphingomyelin [extracellular] <-> Sm (D18:1/22:0), Sphingomyelin [boundary]. Exchange of Sphingomyelin (D18:1/22:0), no gene assigned.
- Sm (D18:1/22:1), Sphingomyelin [extracellular] <-> Sm (D18:1/22:1), Sphingomyelin [boundary]. Exchange of Sphingomyelin (D18:1/22:1), no gene assigned.
- Sm (D18:1/23:0), Sphingomyelin [extracellular] <-> Sm (D18:1/23:0), Sphingomyelin [boundary]. Exchange of Sphingomyelin (D18:1/23:0), no gene assigned.
- Sm (D18:0/24:0), Sphingomyelin [extracellular] <-> Sm (D18:0/24:0), Sphingomyelin [boundary]. Exchange of Sphingomyelin (D18:0/24:0), no gene assigned.
- Sm (D18:0/25:0), Sphingomyelin [extracellular] <-> Sm (D18:0/25:0), Sphingomyelin [boundary]. Exchange of Sphingomyelin (D18:0/25:0), no gene assigned.
- 1-Vaccenoyl-Cholesterol, Cholesterol-Ester (18:1, Delta 11) [extracellular] <-> 1-Vaccenoyl-Cholesterol, Cholesterol-Ester (18:1, Delta 11) [boundary]. Exchange of 1-Vaccenoyl-Cholesterol, Cholesterol-Ester (18:1, Delta 11), no gene assigned.
- 1-Linoleoyl-Cholesterol, Cholesterol-Ester (18:2, Delta 9, 12) [extracellular] <-> 1-Linoleoyl-Cholesterol, Cholesterol-Ester (18:2, Delta 9, 12) [boundary]. Exchange of 1-Linoleoyl-Cholesterol, Cholesterol-Ester (18:2, Delta 9, 12), no gene assigned.
- 1-Gamma-Linolenoyl-Cholesterol, Cholesterol-Ester (18:3, Delta 6, 9, 12) [extracellular] <-> 1-Gamma-Linolenoyl-Cholesterol, Cholesterol-Ester (18:3, Delta 6, 9, 12) [boundary]. Exchange of 1-Gamma-Linolenoyl-Cholesterol, Cholesterol-Ester (18:3, Delta 6, 9, 12), no gene assigned.
- Cholesteryl Arachidonate, Cholesterol-Ester (20:4, Delta 5,8,11,14) [extracellular] <-> Cholesteryl Arachidonate, Cholesterol-Ester (20:4, Delta 5,8,11,14) [boundary]. Exchange of Cholesteryl Arachidonate, Cholesterol-Ester (20:4, Delta 5, 8, 11, 14), no gene assigned.
- 1-Timnodnoyl-Cholesterol, Cholesterol-Ester (20:5, Delta 5,8,11,14,17) [extracellular] <-> 1-Timnodnoyl-Cholesterol, Cholesterol-Ester (20:5, Delta 5,8,11,14,17) [boundary]. Exchange of 1-Timnodnoyl-Cholesterol, Cholesterol-Ester (20:5, Delta 5, 8, 11, 14, 17), no gene assigned.
- Cholesteryl Docosahexanoate, Cholesterol-Ester (22:6, Delta 4,7,10,13,16,19) [extracellular] <-> Cholesteryl Docosahexanoate, Cholesterol-Ester (22:6, Delta 4,7,10,13,16,19) [boundary]. Exchange of Cholesteryl Docosahexanoate, Cholesterol-Ester (22:6, Delta 4, 7, 10, 13, 16, 19), no gene assigned.
- cis-gondoic acid [extracellular] <-> cis-gondoic acid [boundary]. Exchange of 11-Cis-Eicosenoate, no gene assigned.
- lauric acid [extracellular] <-> lauric acid [boundary]. Exchange of Laurate, no gene assigned.
- (9E)-tetradecenoic acid [extracellular] <-> (9E)-tetradecenoic acid [boundary]. Exchange of Tetradecenoate (N-C14:1), no gene assigned.
- hippurate [extracellular] <-> hippurate [boundary]. Exchange of Hippurate (Benzoylglycinate), no gene assigned.
- P-Cresol [extracellular] <-> P-Cresol [boundary]. P-Cresol Exchange, no gene assigned.
- Alanyl-Arginyl-Cysteine [extracellular] <-> Alanyl-Arginyl-Cysteine [boundary]. Exchange of AlaArgCys, no gene assigned.
- Alanyl-Arginyl-Glycine [extracellular] <-> Alanyl-Arginyl-Glycine [boundary]. Exchange of AlaArgGly, no gene assigned.
- Alanyl-Asparaginyl-Leucine [extracellular] <-> Alanyl-Asparaginyl-Leucine [boundary]. Exchange of AlaAsnLeu, no gene assigned.
- Alanyl-Glycyl-Lysine [extracellular] <-> Alanyl-Glycyl-Lysine [boundary]. Exchange of AlaGlyLys, no gene assigned.
- Alanyl-Histidyl-Alanine [extracellular] <-> Alanyl-Histidyl-Alanine [boundary]. Exchange of AlaHisAla, no gene assigned.
- Alanyl-Lysine-Threonine [extracellular] <-> Alanyl-Lysine-Threonine [boundary]. Exchange of AlaLysThr, no gene assigned.
- Arginyl-Alanyl-Alanine [extracellular] <-> Arginyl-Alanyl-Alanine [boundary]. Exchange of ArgAlaAla, no gene assigned.
- Arginyl-Alanine-Phenylalanine [extracellular] <-> Arginyl-Alanine-Phenylalanine [boundary]. Exchange of ArgAlaPhe, no gene assigned.
- Arginyl-Alanyl-Threonine [extracellular] <-> Arginyl-Alanyl-Threonine [boundary]. Exchange of ArgAlaThr, no gene assigned.
- Arginyl-Arginine [extracellular] <-> Arginyl-Arginine [boundary]. Exchange of ArgArg, no gene assigned.
- Arginyl-Arginyl-Lysine [extracellular] <-> Arginyl-Arginyl-Lysine [boundary]. Exchange of ArgArgLys, no gene assigned.
- Arginyl-Arginyl-Metheonine [extracellular] <-> Arginyl-Arginyl-Metheonine [boundary]. Exchange of ArgArgMet, no gene assigned.
- Arginyl-Cystinyl-Glycine [extracellular] <-> Arginyl-Cystinyl-Glycine [boundary]. Exchange of ArgCysGly, no gene assigned.
- Arginyl-Cystinyl-Serine [extracellular] <-> Arginyl-Cystinyl-Serine [boundary]. Exchange of ArgCysSer, no gene assigned.
- Arginyl-Glutamyl-Glutamate [extracellular] <-> Arginyl-Glutamyl-Glutamate [boundary]. Exchange of ArgGluGlu, no gene assigned.
- Arginyl-Glutamyl-Proline [extracellular] <-> Arginyl-Glutamyl-Proline [boundary]. Exchange of ArgGluPro, no gene assigned.
- Arginyl-Glycyl-Glycine [extracellular] <-> Arginyl-Glycyl-Glycine [boundary]. Exchange of ArgGlyGly, no gene assigned.
- Arginyl-Histidyl-Threonine [extracellular] <-> Arginyl-Histidyl-Threonine [boundary]. Exchange of ArgHisThr, no gene assigned.
- Arginyl-Leucyl-Phenylalanine [extracellular] <-> Arginyl-Leucyl-Phenylalanine [boundary]. Exchange of ArgLeuPhe, no gene assigned.
- Arginyl-Lysyl-Aspartate [extracellular] <-> Arginyl-Lysyl-Aspartate [boundary]. Exchange of ArgLysAsp, no gene assigned.
- Arginyl-Phenylalanine-Arginine [extracellular] <-> Arginyl-Phenylalanine-Arginine [boundary]. Exchange of ArgPheArg, no gene assigned.
- Arginyl-Prolyl-Methionine [extracellular] <-> Arginyl-Prolyl-Methionine [boundary]. Exchange of ArgProMet, no gene assigned.
- Arginyl-Prolyl-Threonine [extracellular] <-> Arginyl-Prolyl-Threonine [boundary]. Exchange of ArgProThr, no gene assigned.
- Arginyl-Seryl-Serine [extracellular] <-> Arginyl-Seryl-Serine [boundary]. Exchange of ArgSerSer, no gene assigned.
- Argtyrval [extracellular] <-> Argtyrval [boundary]. Exchange of ArgtyrVal, no gene assigned.
- Arginyl-Valyl-Cysteine [extracellular] <-> Arginyl-Valyl-Cysteine [boundary]. Exchange of ArgValCys, no gene assigned.
- Arginyl-Valyl-Tryptophan [extracellular] <-> Arginyl-Valyl-Tryptophan [boundary]. Exchange of ArgValTrp, no gene assigned.
- Asparaginyl-Asparaginyl-Arginine [extracellular] <-> Asparaginyl-Asparaginyl-Arginine [boundary]. Exchange of AsnAsnArg, no gene assigned.
- Asparaginyl-Cysteinyl-Cysteine [extracellular] <-> Asparaginyl-Cysteinyl-Cysteine [boundary]. Exchange of AsnCysCys, no gene assigned.
- Asparaginyl-Methionyl-Proline [extracellular] <-> Asparaginyl-Methionyl-Proline [boundary]. Exchange of AsnMetPro, no gene assigned.
- Asparaginyl-Phenylalanyl-Aspartate [extracellular] <-> Asparaginyl-Phenylalanyl-Aspartate [boundary]. Exchange of AsnPheAsp, no gene assigned.
- Asparaginyl-Phenylalanyl-Cysteine [extracellular] <-> Asparaginyl-Phenylalanyl-Cysteine [boundary]. Exchange of AsnPheCys, no gene assigned.
- Asparaginyl-Tyrosyl-Glycine [extracellular] <-> Asparaginyl-Tyrosyl-Glycine [boundary]. Exchange of AsntyrGly, no gene assigned.
- Asparaginyl-Tyrosyl-Phenylalanine [extracellular] <-> Asparaginyl-Tyrosyl-Phenylalanine [boundary]. Exchange of AsntyrPhe, no gene assigned.
- Asparaginyl-Tyrosyl-Threonine [extracellular] <-> Asparaginyl-Tyrosyl-Threonine [boundary]. Exchange of AsntyrThr, no gene assigned.
- Asparaginyl-Alanyl-Arginine [extracellular] <-> Asparaginyl-Alanyl-Arginine [boundary]. Exchange of AspAlaArg, no gene assigned.
- Aspartyl-Asparaginyl-Glutamate [extracellular] <-> Aspartyl-Asparaginyl-Glutamate [boundary]. Exchange of AspAsnGlu, no gene assigned.
- Aspartyl-Glutamate [extracellular] <-> Aspartyl-Glutamate [boundary]. Exchange of AspGlu, no gene assigned.
- Aspartyl-Glutamyl-Proline [extracellular] <-> Aspartyl-Glutamyl-Proline [boundary]. Exchange of AspGluPro, no gene assigned.
- Aspartyl-Glutamyl-Tryptophan [extracellular] <-> Aspartyl-Glutamyl-Tryptophan [boundary]. Exchange of AspGluTrp, no gene assigned.
- Aspartyl-Histidyl-Cysteine [extracellular] <-> Aspartyl-Histidyl-Cysteine [boundary]. Exchange of AspHisCys, no gene assigned.
- Aspartyl-Histidyl-Proline [extracellular] <-> Aspartyl-Histidyl-Proline [boundary]. Exchange of AspHisPro, no gene assigned.
- Aspartyl-Lysyl-Glutamate [extracellular] <-> Aspartyl-Lysyl-Glutamate [boundary]. Exchange of AspLysGlu, no gene assigned.
- Aspartyl-Lysyl-Histidine [extracellular] <-> Aspartyl-Lysyl-Histidine [boundary]. Exchange of AspLysHis, no gene assigned.
- Aspartyl-Methionyl-Aspartate [extracellular] <-> Aspartyl-Methionyl-Aspartate [boundary]. Exchange of AspMetAsp, no gene assigned.
- Aspartyl-Prolyl-Lysine [extracellular] <-> Aspartyl-Prolyl-Lysine [boundary]. Exchange of AspProLys, no gene assigned.
- Aspartyl-Valyl-Asparagine [extracellular] <-> Aspartyl-Valyl-Asparagine [boundary]. Exchange of AspValAsn, no gene assigned.
- Cystyl-Asparaginyl-Methionine [extracellular] <-> Cystyl-Asparaginyl-Methionine [boundary]. Exchange of CysAsnMet, no gene assigned.
- Cystyl-Aspartyl-Phenylalanine [extracellular] <-> Cystyl-Aspartyl-Phenylalanine [boundary]. Exchange of CysAspPhe, no gene assigned.
- Cystyl-Cysteine [extracellular] <-> Cystyl-Cysteine [boundary]. Exchange of CysCys, no gene assigned.
- Cystyl-Glutaminyl-Methionine [extracellular] <-> Cystyl-Glutaminyl-Methionine [boundary]. Exchange of CysGlnMet, no gene assigned.
- Cystyl-Glutamyl-Histidine [extracellular] <-> Cystyl-Glutamyl-Histidine [boundary]. Exchange of CysGluHis, no gene assigned.
- Cystyl-Glutamyl-Tryptophan [extracellular] <-> Cystyl-Glutamyl-Tryptophan [boundary]. Exchange of CysGluTrp, no gene assigned.
- Cystyl-Leucyl-Threonine [extracellular] <-> Cystyl-Leucyl-Threonine [boundary]. Exchange of CysLeuThr, no gene assigned.
- Cystyl-Seryl-Methionine [extracellular] <-> Cystyl-Seryl-Methionine [boundary]. Exchange of CysSerMet, no gene assigned.
- Cystyl-Tyrosyl-Asparagine [extracellular] <-> Cystyl-Tyrosyl-Asparagine [boundary]. Exchange of CystyrAsn, no gene assigned.
- Glutaminyl-Asparaginyl-Glutamine [extracellular] <-> Glutaminyl-Asparaginyl-Glutamine [boundary]. Exchange of GlnAsnGln, no gene assigned.
- Glutaminyl-Histidyl-Histidine [extracellular] <-> Glutaminyl-Histidyl-Histidine [boundary]. Exchange of GlnHisHis, no gene assigned.
- Glutaminyl-Histidyl-Lysine [extracellular] <-> Glutaminyl-Histidyl-Lysine [boundary]. Exchange of GlnHisLys, no gene assigned.
- Glutaminyl-Lysyl-Lysine [extracellular] <-> Glutaminyl-Lysyl-Lysine [boundary]. Exchange of GlnLysLys, no gene assigned.
- Glutaminyl-Lysyl-Tryptophan [extracellular] <-> Glutaminyl-Lysyl-Tryptophan [boundary]. Exchange of GlnLysTrp, no gene assigned.
- Glutaminyl-Prolyl-Glutamate [extracellular] <-> Glutaminyl-Prolyl-Glutamate [boundary]. Exchange of GlnProGlu, no gene assigned.
- Glutaminyl-Tryptophanyl-Glutamate [extracellular] <-> Glutaminyl-Tryptophanyl-Glutamate [boundary]. Exchange of GlnTrpGlu, no gene assigned.
- Glutaminyl-Tyrosyl-Leucine [extracellular] <-> Glutaminyl-Tyrosyl-Leucine [boundary]. Exchange of GlntyrLeu, no gene assigned.
- Glutaminyl-Arginyl-Leucine [extracellular] <-> Glutaminyl-Arginyl-Leucine [boundary]. Exchange of GluArgLeu, no gene assigned.
- Glutaminyl-Asparaginyl-Leucine [extracellular] <-> Glutaminyl-Asparaginyl-Leucine [boundary]. Exchange of GluAsnLeu, no gene assigned.
- Glutamyl-Glutamate [extracellular] <-> Glutamyl-Glutamate [boundary]. Exchange of GluGlu, no gene assigned.
- Glutamyl-Isoleucyl-Lysine [extracellular] <-> Glutamyl-Isoleucyl-Lysine [boundary]. Exchange of GluIleLys, no gene assigned.
- Glutamyl-Leucine [extracellular] <-> Glutamyl-Leucine [boundary]. Exchange of GluLeu, no gene assigned.
- Glutamyl-Methionine [extracellular] <-> Glutamyl-Methionine [boundary]. Exchange of GluMet, no gene assigned.
- Glutamyl-Methioninyl-Histidine [extracellular] <-> Glutamyl-Methioninyl-Histidine [boundary]. Exchange of GluMetHis, no gene assigned.
- Glutamyl-Threonine [extracellular] <-> Glutamyl-Threonine [boundary]. Exchange of GluThr, no gene assigned.
- Glutamyl-Threonyl-Lysine [extracellular] <-> Glutamyl-Threonyl-Lysine [boundary]. Exchange of GluThrLys, no gene assigned.
- Glutamyl-Tryptophanyl-Alanine [extracellular] <-> Glutamyl-Tryptophanyl-Alanine [boundary]. Exchange of GluTrpAla, no gene assigned.
- Glycyl-Histidyl-Asparagine [extracellular] <-> Glycyl-Histidyl-Asparagine [boundary]. Exchange of GlyHisAsn, no gene assigned.
- Glycyl-Histidyl-Lysine [extracellular] <-> Glycyl-Histidyl-Lysine [boundary]. Exchange of GlyHisLys, no gene assigned.
- Glycyl-Lysyl-Cysteine [extracellular] <-> Glycyl-Lysyl-Cysteine [boundary]. Exchange of GlyLysCys, no gene assigned.
- Glycyl-Lysyl-Phenylalanine [extracellular] <-> Glycyl-Lysyl-Phenylalanine [boundary]. Exchange of GlyLysPhe, no gene assigned.
- Glycyl-Tyrosyl-Lysine [extracellular] <-> Glycyl-Tyrosyl-Lysine [boundary]. Exchange of GlytyrLys, no gene assigned.
- Glycyl-Valyl-Histidine [extracellular] <-> Glycyl-Valyl-Histidine [boundary]. Exchange of GlyValHis, no gene assigned.
- Histidyl-Arginyl-Cysteine [extracellular] <-> Histidyl-Arginyl-Cysteine [boundary]. Exchange of HisArgCys, no gene assigned.
- Histidyl-Arginyl-Serine [extracellular] <-> Histidyl-Arginyl-Serine [boundary]. Exchange of HisArgSer, no gene assigned.
- Histidyl-Aspartate [extracellular] <-> Histidyl-Aspartate [boundary]. Exchange of HisAsp, no gene assigned.
- Histidyl-Cystyl-Cysteine [extracellular] <-> Histidyl-Cystyl-Cysteine [boundary]. Exchange of HisCysCys, no gene assigned.
- Histidyl-Glutaminyl-Alanine [extracellular] <-> Histidyl-Glutaminyl-Alanine [boundary]. Exchange of HisGlnAla, no gene assigned.
- Histidyl-Glutamate [extracellular] <-> Histidyl-Glutamate [boundary]. Exchange of HisGlu, no gene assigned.
- Histidyl-Glutamyl-Glutamine [extracellular] <-> Histidyl-Glutamyl-Glutamine [boundary]. Exchange of HisGluGln, no gene assigned.
- Histidyl-Lysyl-Lysine [extracellular] <-> Histidyl-Lysyl-Lysine [boundary]. Exchange of HisGlyLys, no gene assigned.
- Histidyl-Histidyl-Lysine [extracellular] <-> Histidyl-Histidyl-Lysine [boundary]. Exchange of HisHisLys, no gene assigned.
- Histidyl-Lysyl-Alanine [extracellular] <-> Histidyl-Lysyl-Alanine [boundary]. Exchange of HisLysAla, no gene assigned.
- Histidyl-Lysyl-Glutamate [extracellular] <-> Histidyl-Lysyl-Glutamate [boundary]. Exchange of HisLysGlu, no gene assigned.
- Histidyl-Lysyl-Isoleucine [extracellular] <-> Histidyl-Lysyl-Isoleucine [boundary]. Exchange of HisLysIle, no gene assigned.
- Histidyl-Lysyl-Threonine [extracellular] <-> Histidyl-Lysyl-Threonine [boundary]. Exchange of HisLysThr, no gene assigned.
- Histidyl-Lysyl-Valine [extracellular] <-> Histidyl-Lysyl-Valine [boundary]. Exchange of HisLysVal, no gene assigned.
- Histidyl-Methionine [extracellular] <-> Histidyl-Methionine [boundary]. Exchange of HisMet, no gene assigned.
- Histidyl-Methionyl-Glutamine [extracellular] <-> Histidyl-Methionyl-Glutamine [boundary]. Exchange of HisMetGln, no gene assigned.
- Histidyl-Phenylalanyl-Arginine [extracellular] <-> Histidyl-Phenylalanyl-Arginine [boundary]. Exchange of HisPheArg, no gene assigned.
- Histidyl-Prolyl-Lysine [extracellular] <-> Histidyl-Prolyl-Lysine [boundary]. Exchange of HisProLys, no gene assigned.
- Histidyl-Tryptophanyl-Histidine [extracellular] <-> Histidyl-Tryptophanyl-Histidine [boundary]. Exchange of HisTrpHis, no gene assigned.
- Isoleucyl-Arginyl-Isoleucine [extracellular] <-> Isoleucyl-Arginyl-Isoleucine [boundary]. Exchange of IleArgIle, no gene assigned.
- Isoleucyl-Asparaginyl-Histidine [extracellular] <-> Isoleucyl-Asparaginyl-Histidine [boundary]. Exchange of IleAsnHis, no gene assigned.
- Isolecyl-Aspartate [extracellular] <-> Isolecyl-Aspartate [boundary]. Exchange of IleAsp, no gene assigned.
- Isolecyl-Glutaminyl-Glutamate [extracellular] <-> Isolecyl-Glutaminyl-Glutamate [boundary]. Exchange of IleGlnGlu, no gene assigned.
- Isolecyl-Glycyl-Arginine [extracellular] <-> Isolecyl-Glycyl-Arginine [boundary]. Exchange of IleGlyArg, no gene assigned.
- Isolecyl-Prolyl-Lysine [extracellular] <-> Isolecyl-Prolyl-Lysine [boundary]. Exchange of IleProLys, no gene assigned.
- Isolecyl-Seryl-Arginine [extracellular] <-> Isolecyl-Seryl-Arginine [boundary]. Exchange of IleSerArg, no gene assigned.
- Isolecyl-Tryptophanyl-Tyrosine [extracellular] <-> Isolecyl-Tryptophanyl-Tyrosine [boundary]. Exchange of IleTrptyr, no gene assigned.
- Leucyl-Alanyl-Arginine [extracellular] <-> Leucyl-Alanyl-Arginine [boundary]. Exchange of LeuAlaArg, no gene assigned.
- Leucyl-Asparaginyl-Aspartate [extracellular] <-> Leucyl-Asparaginyl-Aspartate [boundary]. Exchange of LeuAsnAsp, no gene assigned.
- Leucyl-Aspartyl-Lysine [extracellular] <-> Leucyl-Aspartyl-Lysine [boundary]. Exchange of LeuAspLys, no gene assigned.
- Leucyl-Leucyl-Tryptophan [extracellular] <-> Leucyl-Leucyl-Tryptophan [boundary]. Exchange of LeuLeuTrp, no gene assigned.
- Leucyl-Proline [extracellular] <-> Leucyl-Proline [boundary]. Exchange of LeuPro, no gene assigned.
- Leucyl-Prolyl-Arginine [extracellular] <-> Leucyl-Prolyl-Arginine [boundary]. Exchange of LeuProArg, no gene assigned.
- Leucyl-Seryl-Tryptophan [extracellular] <-> Leucyl-Seryl-Tryptophan [boundary]. Exchange of LeuSerTrp, no gene assigned.
- Leucyl-Tryptophan [extracellular] <-> Leucyl-Tryptophan [boundary]. Exchange of LeuTrp, no gene assigned.
- Leucyl-Tryptophanyl-Arginine [extracellular] <-> Leucyl-Tryptophanyl-Arginine [boundary]. Exchange of LeuTrpArg, no gene assigned.
- Leucyl-Tyrosyl-Tyrosine [extracellular] <-> Leucyl-Tyrosyl-Tyrosine [boundary]. Exchange of Leutyrtyr, no gene assigned.
- Leucyl-Valine [extracellular] <-> Leucyl-Valine [boundary]. Exchange of LeuVal, no gene assigned.
- Lysyl-Arginyl-Leucine [extracellular] <-> Lysyl-Arginyl-Leucine [boundary]. Exchange of LysArgLeu, no gene assigned.
- Lysyl-Cysteinyl-Histidine [extracellular] <-> Lysyl-Cysteinyl-Histidine [boundary]. Exchange of LysCysHis, no gene assigned.
- Lysyl-Glutaminyl-Phenylalanine [extracellular] <-> Lysyl-Glutaminyl-Phenylalanine [boundary]. Exchange of LysGlnPhe, no gene assigned.
- Lysyl-Glutamyl-Glutamate [extracellular] <-> Lysyl-Glutamyl-Glutamate [boundary]. Exchange of LysGluGlu, no gene assigned.
- Lysyl-Lysyl-Lysine [extracellular] <-> Lysyl-Lysyl-Lysine [boundary]. Exchange of LysLysLys, no gene assigned.
- Lysyl-Phenylalanyl-Isoleucine [extracellular] <-> Lysyl-Phenylalanyl-Isoleucine [boundary]. Exchange of LysPheIle, no gene assigned.
- Lysyl-Tryptophanyl-Arginine [extracellular] <-> Lysyl-Tryptophanyl-Arginine [boundary]. Exchange of LysTrpArg, no gene assigned.
- Lysyl-Tyrosyl-Isoleucine [extracellular] <-> Lysyl-Tyrosyl-Isoleucine [boundary]. Exchange of LystyrIle, no gene assigned.
- Lysyl-Valyl-Phenylalanine [extracellular] <-> Lysyl-Valyl-Phenylalanine [boundary]. Exchange of LysValPhe, no gene assigned.